Nicotinate and nicotinamide metabolism in Saccharomyces cerevisiae S288C
Subsystem of The Consensus Genome-Scale Metabolic Model of Yeast (hongzhonglu/digital_cell_course), a genome-scale metabolic model of Saccharomyces cerevisiae S288C. It holds 20 reactions and 20 genes.

- CMP + H2O => cytidine + phosphate in the cytoplasm. 5'-nucleotidase (CMP) (EC 3.1.3.-), encoded by PHM8 [YER037W] or SDT1 [YGL224C]. PMID 11934891, 23670538.
- H2O + UMP => phosphate + uridine in the cytoplasm. 5'-nucleotidase (UMP) (EC 3.1.3.-), encoded by PHM8 [YER037W] or SDT1 [YGL224C]. PMID 11934891, 23670538.
- H2O + NAD => AMP + 2 H+ + NMN in the peroxisome. NAD diphosphatase (EC 3.6.1.22), encoded by NPY1 [YGL067W].
- ATP + NAD => ADP + H+ + NADP(+) in the cytoplasm. NAD kinase (EC 2.7.1.23, 2.7.1.86), encoded by YEF1 [YEL041W] or UTR1 [YJR049C]. PMID 15978040.
- ATP + NAD => ADP + H+ + NADP(+) in the mitochondrion. NAD kinase (EC 2.7.1.23, 2.7.1.86), encoded by YEF1 [YEL041W] or UTR1 [YJR049C] or POS5 [YPL188W]. PMID 15978040.
- H2O + NAD => ADP-ribose + H+ + nicotinamide in the nucleus. NAD nucleosidase nuclear (EC 3.5.1.-), encoded by SIR2 [YDL042C] or HST4 [YDR191W] or HST1 [YOL068C] or HST3 [YOR025W] or HST2 [YPL015C]. PMID 17482543.
- ATP + NADH => ADP + H+ + NADPH in the cytoplasm. NADH kinase (EC 2.7.1.23, 2.7.1.86), encoded by YEF1 [YEL041W] or UTR1 [YJR049C]. PMID 15978040.
- ATP + NADH => ADP + H+ + NADPH in the mitochondrion. NADH kinase mitochondrial (EC 2.7.1.23, 2.7.1.86), encoded by YEF1 [YEL041W] or UTR1 [YJR049C] or POS5 [YPL188W]. PMID 15978040.
- ATP + H+ + nicotinate + PRPP => ADP + diphosphate + nicotinic acid D-ribonucleotide + phosphate in the mitochondrion. NAPRtase (EC 6.3.4.21), encoded by NPT1 [YOR209C].
- ATP + H+ + NMN => diphosphate + NAD in the cytoplasm. nicotinamide-nucleotide adenylyltransferase (EC 2.7.7.1, 2.7.7.18), encoded by POF1 [YCL047C] or NMA1 [YLR328W]. PMID 15078171.
- ATP + H+ + NMN => diphosphate + NAD in the nucleus. nicotinamide-nucleotide adenylyltransferase (EC 2.7.7.1, 2.7.7.18), encoded by NMA2 [YGR010W] or NMA1 [YLR328W]. PMID 15078171.
- 2 H+ + PRPP + quinolinate => CO2 + diphosphate + nicotinic acid D-ribonucleotide in the cytoplasm. nicotinate-nucleotide diphosphorylase (carboxylating) (EC 2.4.2.19), encoded by BNA6 [YFR047C].
- ATP + H+ + nicotinic acid D-ribonucleotide => deamido-NAD(+) + diphosphate in the cytoplasm. nicotinate-nucleotide adenylyltransferase (EC 2.7.7.1, 2.7.7.18), encoded by NMA2 [YGR010W] or NMA1 [YLR328W]. PMID 15078171.
- ATP + deamido-NAD(+) + H2O + L-glutamine => AMP + diphosphate + H+ + L-glutamate + NAD in the cytoplasm. NAD synthase (EC 6.3.5.1), encoded by QNS1 [YHR074W]. PMID 12771147.
- 2 H+ + PRPP + quinolinate => CO2 + diphosphate + nicotinic acid D-ribonucleotide in the mitochondrion. nicotinate-nucleotide diphosphorylase (carboxylating) (EC 2.4.2.19), encoded by BNA6 [YFR047C].
- nicotinamide riboside + phosphate => alpha-D-ribose 1-phosphate(2-) + H+ + nicotinamide in the cytoplasm. purine-nucleoside phosphorylase (EC 2.4.2.1, 2.4.2.28, 3.2.2.3), encoded by PNP1 [YLR209C]. PMID 17482543.
- H2O + nicotinamide => ammonium + nicotinate in the cytoplasm. nicotinamidase (EC 3.5.1.19), encoded by PNC1 [YGL037C].
- ATP + H+ + nicotinate + PRPP => ADP + diphosphate + nicotinic acid D-ribonucleotide + phosphate in the cytoplasm. NAPRtase (EC 6.3.4.21), encoded by NPT1 [YOR209C].
- nicotinamide + S-adenosyl-L-methionine => 1-methylnicotinamide + S-adenosyl-L-homocysteine in the cytoplasm. nicotinamide N-methyltransferase (EC 2.1.1.-), encoded by NNT1 [YLR285W]. PMID 12736687.
- H2O + deamido-NAD(+) => AMP + 2 H+ + nicotinic acid D-ribonucleotide in the peroxisome. deamino-NAD diphosphatase (EC 3.6.1.22), encoded by NPY1 [YGL067W]. New rxns from databases curation (PR #304)

Genes: PHM8, SDT1, NPY1, YEF1, UTR1, POS5, SIR2, HST4, HST1, HST3, HST2, QNS1, NPT1, PNC1, NNT1, POF1, NMA1, NMA2, BNA6, PNP1